Organism: Homo sapiens
Category: Metabolic

## Description
A triglyceride (TG, triacylglycerol, TAG, or triacylglyceride) is an ester derived from glycerol and three fatty acids. Triglycerides are the main constituents of body fat in humans and other animals, as well as vegetable fat. They are also present in the blood to enable the bidirectional transference of adipose fat and blood glucose from the liver, and are a major component of human skin oils. (Wikipedia) De novo biosynthesis of triglycerides is also known as the phosphatidic acid pathway, and it is mainly associated with the liver and adipose tissue. All membrane-localized enzymes are coloured dark green in the image. First, dihydroxyacetone phosphate (or glycerone phosphate) from glycolysis is used by the cytosolic enzyme glycerol-3-phosphate dehydrogenase [NAD(+)] to synthesize sn-glycerol 3-phosphate. Second, the mitochondrial outer membrane enzyme glycerol-3-phosphate acyltransferase esterifies an acyl-group to the sn-1 position of sn-glycerol 3-phosphate to form 1-acyl-sn-glycerol 3-phosphate (lysophosphatidic acid or LPA). The next three steps are localized to the endoplasmic reticulum membrane. The enzyme 1-acyl-sn-glycerol-3-phosphate acyltransferase converts LPA into phosphatidic acid (1,2-diacyl-sn-glycerol 3-phosphate) by esterifying an acyl-group to the sn-2 position of the glycerol backbone. Next, magnesium-dependent phosphatidate phosphatase catalyzes the conversion of phosphatidic acid into diacylglycerol. Last, the enzyme diacylglycerol O-acyltransferase synthesizes triacylglycerol from diacylglycerol and a fatty acyl-CoA.

## Proteins
Glycerol-3-phosphate acyltransferase 1, mitochondrial (GPAM, Q9HCL2); Glycerol-3-phosphate dehydrogenase [NAD(+)], cytoplasmic (GPD1, P21695); 1-acyl-sn-glycerol-3-phosphate acyltransferase alpha (AGPAT1, Q99943); Diacylglycerol O-acyltransferase 1 (DGAT1, O75907); Phosphatidate phosphatase LPIN1 (LPIN1, Q14693)

## Metabolites
Coenzyme A; DG(i-24:0/i-20:0/0:0); Dihydroxyacetone phosphate; Glycerol 3-phosphate; Hydrogen Ion; Isoeicosanoyl-CoA; Isotetracosanoyl-CoA; LPA(i-24:0/0:0); NAD; NADH; PA(i-24:0/i-20:0); Phosphate; TG(i-24:0/i-20:0/13:0); Tridecanoyl-CoA; Water

## Reactions and transport
1. NADH + Dihydroxyacetone phosphate + Hydrogen Ion => NAD + Glycerol 3-phosphate; catalysed by Glycerol-3-phosphate dehydrogenase [NAD(+)], cytoplasmic (GPD1)
2. Isotetracosanoyl-CoA + Glycerol 3-phosphate => Coenzyme A + LPA(i-24:0/0:0); catalysed by Glycerol-3-phosphate acyltransferase 1, mitochondrial (GPAM)
3. LPA(i-24:0/0:0) + Isoeicosanoyl-CoA => Coenzyme A + PA(i-24:0/i-20:0); catalysed by 1-acyl-sn-glycerol-3-phosphate acyltransferase alpha (AGPAT1)
4. Water + PA(i-24:0/i-20:0) => DG(i-24:0/i-20:0/0:0) + Phosphate; catalysed by Phosphatidate phosphatase LPIN1 (LPIN1)
5. Tridecanoyl-CoA + DG(i-24:0/i-20:0/0:0) => Coenzyme A + TG(i-24:0/i-20:0/13:0); catalysed by Diacylglycerol O-acyltransferase 1 (DGAT1)

## Linked pathways
Glycolysis via Dihydroxyacetone phosphate

## References
PMID 18238778, PMID 21873652, PMID 16214399, PMID 8944226, PMID 24549054, PMID 7772607, PMID 14702039, PMID 17974005

Pathway: De Novo Triacylglycerol Biosynthesis TG(i-24:0/i-20:0/13:0) (SMP0043207, PW044111)